One subsystem of Bacteroides_carvme_arul (Aruldoss-Immanuel/Community_model), a genome-scale metabolic model of an organism or community that the file does not name: 6 reactions.
The model file names no subsystems; reactions are grouped by the subsystem or pathway that their identifiers have in BiGG, VMH, KEGG or MetaCyc, so a group may be only a fragment of its pathway.

1. DH23t
   2,3-Dihydroxybenzoate [cytosol] + H+ [cytosol] → 2,3-dihydroxybenzoate [extracellular space]

Boundary reactions, extracellular space, leaves the system: Acetamide; 2-Aminoethylphosphonate.

Boundary reactions, cytosol, both ways: Biotin.

Boundary reactions, cytosol, leaves the system: Isobutyric acid.

Boundary reactions, extracellular space, both ways: (R)-Pantothenate.

Subsystem: Transport of unknown mechanism